# Fatty acid metabolism - Candidatus Sarcina troglodytae
KEGG pathway sarj01212
Organism: Candidatus Sarcina troglodytae (Prokaryotes > Bacteria > Clostridia > Sarcina)
The steps and any description are KEGG's general ones. This genome's genes are matched to them by orthology.
Class: Pathway map

Fatty acid biosynthesis, elongation (module M00083, complete in this genome):
1. Acetyl-[acyl-carrier protein] + Malonyl-[acyl-carrier protein] => Acetoacetyl-[acp]. Acetyl-[acyl-carrier protein] + Malonyl-[acyl-carrier protein] <=> Acetoacetyl-[acp] + CO2 + Acyl-carrier protein (R04355, EC 2.3.1.179). Catalysed by 3-oxoacyl-[acyl-carrier-protein] synthase II: fabF (HH195_06000).
2. Acetoacetyl-[acp] => (3R)-3-Hydroxybutanoyl-[acyl-carrier protein]. (3R)-3-Hydroxybutanoyl-[acyl-carrier protein] + NADP+ <=> Acetoacetyl-[acp] + NADPH + H+ (R04533, EC 1.1.1.100). Catalysed by 3-oxoacyl-[acyl-carrier protein] reductase: fabG (HH195_06005), HH195_07900.
3. (3R)-3-Hydroxybutanoyl-[acyl-carrier protein] => But-2-enoyl-[acyl-carrier protein]. (3R)-3-Hydroxybutanoyl-[acyl-carrier protein] <=> But-2-enoyl-[acyl-carrier protein] + H2O (R04428, EC 4.2.1.59). Catalysed by 3-hydroxyacyl-[acyl-carrier-protein] dehydratase: fabZ (HH195_05990).
4. But-2-enoyl-[acyl-carrier protein] => Butyryl-[acp]. Butyryl-[acp] + NAD+ <=> But-2-enoyl-[acyl-carrier protein] + NADH + H+ (R04429, EC 1.3.1.9). Catalysed by enoyl-[acyl-carrier protein] reductase II: fabK (HH195_06015).
5. Butyryl-[acp] + Malonyl-[acyl-carrier protein] => 3-Oxohexanoyl-[acp]. Butyryl-[acp] + Malonyl-[acyl-carrier protein] <=> 3-Oxohexanoyl-[acp] + CO2 + Acyl-carrier protein (R04952, EC 2.3.1.179). Catalysed by 3-oxoacyl-[acyl-carrier-protein] synthase II: fabF.
6. 3-Oxohexanoyl-[acp] => (3R)-3-Hydroxyhexanoyl-[acyl-carrier protein]. (3R)-3-Hydroxyhexanoyl-[acyl-carrier protein] + NADP+ <=> 3-Oxohexanoyl-[acp] + NADPH + H+ (R04953, EC 1.1.1.100). Catalysed by 3-oxoacyl-[acyl-carrier protein] reductase: fabG, HH195_07900.
7. (3R)-3-Hydroxyhexanoyl-[acyl-carrier protein] => trans-Hex-2-enoyl-[acp]. (3R)-3-Hydroxyhexanoyl-[acyl-carrier protein] <=> trans-Hex-2-enoyl-[acp] + H2O (R04954, EC 4.2.1.59). Catalysed by 3-hydroxyacyl-[acyl-carrier-protein] dehydratase: fabZ.
8. trans-Hex-2-enoyl-[acp] => Hexanoyl-[acp]. Hexanoyl-[acp] + NAD+ <=> trans-Hex-2-enoyl-[acp] + NADH + H+ (R04955, EC 1.3.1.9). Catalysed by enoyl-[acyl-carrier protein] reductase II: fabK.
9. Hexanoyl-[acp] + Malonyl-[acyl-carrier protein] => 3-Oxooctanoyl-[acp]. Hexanoyl-[acp] + Malonyl-[acyl-carrier protein] <=> 3-Oxooctanoyl-[acp] + CO2 + Acyl-carrier protein (R04957, EC 2.3.1.179). Catalysed by 3-oxoacyl-[acyl-carrier-protein] synthase II: fabF.
10. 3-Oxooctanoyl-[acp] => (3R)-3-Hydroxyoctanoyl-[acyl-carrier protein]. (3R)-3-Hydroxyoctanoyl-[acyl-carrier protein] + NADP+ <=> 3-Oxooctanoyl-[acp] + NADPH + H+ (R04536, EC 1.1.1.100). Catalysed by 3-oxoacyl-[acyl-carrier protein] reductase: fabG, HH195_07900.
11. (3R)-3-Hydroxyoctanoyl-[acyl-carrier protein] => trans-Oct-2-enoyl-[acp]. (3R)-3-Hydroxyoctanoyl-[acyl-carrier protein] <=> trans-Oct-2-enoyl-[acp] + H2O (R04537, EC 4.2.1.59). Catalysed by 3-hydroxyacyl-[acyl-carrier-protein] dehydratase: fabZ.
12. trans-Oct-2-enoyl-[acp] => Octanoyl-[acp]. Octanoyl-[acp] + NAD+ <=> trans-Oct-2-enoyl-[acp] + NADH + H+ (R04958, EC 1.3.1.9). Catalysed by enoyl-[acyl-carrier protein] reductase II: fabK.
13. Octanoyl-[acp] + Malonyl-[acyl-carrier protein] => 3-Oxodecanoyl-[acp]. Octanoyl-[acp] + Malonyl-[acyl-carrier protein] <=> 3-Oxodecanoyl-[acp] + CO2 + Acyl-carrier protein (R04960, EC 2.3.1.179). Catalysed by 3-oxoacyl-[acyl-carrier-protein] synthase II: fabF.
14. 3-Oxodecanoyl-[acp] => (3R)-3-Hydroxydecanoyl-[acyl-carrier protein]. (3R)-3-Hydroxydecanoyl-[acyl-carrier protein] + NADP+ <=> 3-Oxodecanoyl-[acp] + NADPH (R04534, EC 1.1.1.100). Catalysed by 3-oxoacyl-[acyl-carrier protein] reductase: fabG, HH195_07900.
15. (3R)-3-Hydroxydecanoyl-[acyl-carrier protein] => trans-Dec-2-enoyl-[acp]. (3R)-3-Hydroxydecanoyl-[acyl-carrier protein] <=> trans-Dec-2-enoyl-[acp] + H2O (R04535, EC 4.2.1.59). Catalysed by 3-hydroxyacyl-[acyl-carrier-protein] dehydratase: fabZ.
16. trans-Dec-2-enoyl-[acp] => Decanoyl-[acp]. Decanoyl-[acp] + NAD+ <=> trans-Dec-2-enoyl-[acp] + NADH + H+ (R04961, EC 1.3.1.9). Catalysed by enoyl-[acyl-carrier protein] reductase II: fabK.
17. Decanoyl-[acp] + Malonyl-[acyl-carrier protein] => 3-Oxododecanoyl-[acp]. Decanoyl-[acp] + Malonyl-[acyl-carrier protein] <=> 3-Oxododecanoyl-[acp] + CO2 + Acyl-carrier protein (R04963, EC 2.3.1.179). Catalysed by 3-oxoacyl-[acyl-carrier-protein] synthase II: fabF.
18. 3-Oxododecanoyl-[acp] => (3R)-3-Hydroxydodecanoyl-[acyl-carrier protein]. (3R)-3-Hydroxydodecanoyl-[acyl-carrier protein] + NADP+ <=> 3-Oxododecanoyl-[acp] + NADPH + H+ (R04964, EC 1.1.1.100). Catalysed by 3-oxoacyl-[acyl-carrier protein] reductase: fabG, HH195_07900.
19. (3R)-3-Hydroxydodecanoyl-[acyl-carrier protein] => trans-Dodec-2-enoyl-[acp]. (3R)-3-Hydroxydodecanoyl-[acyl-carrier protein] <=> trans-Dodec-2-enoyl-[acp] + H2O (R04965, EC 4.2.1.59). Catalysed by 3-hydroxyacyl-[acyl-carrier-protein] dehydratase: fabZ.
20. trans-Dodec-2-enoyl-[acp] => Dodecanoyl-[acyl-carrier protein]. Dodecanoyl-[acyl-carrier protein] + NAD+ <=> trans-Dodec-2-enoyl-[acp] + NADH + H+ (R04724, EC 1.3.1.9). Catalysed by enoyl-[acyl-carrier protein] reductase II: fabK.
21. Dodecanoyl-[acyl-carrier protein] + Malonyl-[acyl-carrier protein] => 3-Oxotetradecanoyl-[acp]. Dodecanoyl-[acyl-carrier protein] + Malonyl-[acyl-carrier protein] <=> 3-Oxotetradecanoyl-[acp] + CO2 + Acyl-carrier protein (R04726, EC 2.3.1.179). Catalysed by 3-oxoacyl-[acyl-carrier-protein] synthase II: fabF.
22. 3-Oxotetradecanoyl-[acp] => (3R)-3-Hydroxytetradecanoyl-[acyl-carrier protein]. (3R)-3-Hydroxytetradecanoyl-[acyl-carrier protein] + NADP+ <=> 3-Oxotetradecanoyl-[acp] + NADPH + H+ (R04566, EC 1.1.1.100). Catalysed by 3-oxoacyl-[acyl-carrier protein] reductase: fabG, HH195_07900.
23. (3R)-3-Hydroxytetradecanoyl-[acyl-carrier protein] => trans-Tetradec-2-enoyl-[acp]. (3R)-3-Hydroxytetradecanoyl-[acyl-carrier protein] <=> trans-Tetradec-2-enoyl-[acp] + H2O (R04568, EC 4.2.1.59). Catalysed by 3-hydroxyacyl-[acyl-carrier-protein] dehydratase: fabZ.
24. trans-Tetradec-2-enoyl-[acp] => Tetradecanoyl-[acp]. Tetradecanoyl-[acp] + NAD+ <=> trans-Tetradec-2-enoyl-[acp] + NADH + H+ (R04966, EC 1.3.1.9). Catalysed by enoyl-[acyl-carrier protein] reductase II: fabK.
25. Tetradecanoyl-[acp] + Malonyl-[acyl-carrier protein] => 3-Oxohexadecanoyl-[acp]. Tetradecanoyl-[acp] + Malonyl-[acyl-carrier protein] <=> 3-Oxohexadecanoyl-[acp] + CO2 + Acyl-carrier protein (R04968, EC 2.3.1.179). Catalysed by 3-oxoacyl-[acyl-carrier-protein] synthase II: fabF.
26. 3-Oxohexadecanoyl-[acp] => (3R)-3-Hydroxypalmitoyl-[acyl-carrier protein]. (3R)-3-Hydroxypalmitoyl-[acyl-carrier protein] + NADP+ <=> 3-Oxohexadecanoyl-[acp] + NADPH + H+ (R04543, EC 1.1.1.100). Catalysed by 3-oxoacyl-[acyl-carrier protein] reductase: fabG, HH195_07900.
27. (3R)-3-Hydroxypalmitoyl-[acyl-carrier protein] => trans-Hexadec-2-enoyl-[acp]. (3R)-3-Hydroxypalmitoyl-[acyl-carrier protein] <=> trans-Hexadec-2-enoyl-[acp] + H2O (R04544, EC 4.2.1.59). Catalysed by 3-hydroxyacyl-[acyl-carrier-protein] dehydratase: fabZ.
28. trans-Hexadec-2-enoyl-[acp] => Hexadecanoyl-[acp]. Hexadecanoyl-[acp] + NAD+ <=> trans-Hexadec-2-enoyl-[acp] + NADH + H+ (R04969, EC 1.3.1.9). Catalysed by enoyl-[acyl-carrier protein] reductase II: fabK.

Fatty acid biosynthesis, initiation (module M00082, complete in this genome):
1. Acetyl-CoA => Malonyl-CoA. ATP + Acetyl-CoA + HCO3- <=> ADP + Orthophosphate + Malonyl-CoA (R00742, EC 6.4.1.2). Catalysed by acetyl-CoA carboxylase, biotin carboxylase subunit: HH195_05985; acetyl-CoA carboxylase carboxyl transferase subunit alpha: HH195_05975; acetyl-CoA carboxylase carboxyl transferase subunit beta: HH195_05980; acetyl-CoA carboxylase biotin carboxyl carrier protein: accB (HH195_05995).
2. Malonyl-CoA => Malonyl-[acyl-carrier protein]. Malonyl-CoA + Acyl-carrier protein <=> CoA + Malonyl-[acyl-carrier protein] (R01626, EC 2.3.1.39). Catalysed by [acyl-carrier-protein] S-malonyltransferase: fabD (HH195_06010).
3. From the substrate of step 1: Acetyl-CoA => Acetyl-[acyl-carrier protein]. Reaction R01624. No gene is listed for this step.
4. Acetyl-[acyl-carrier protein] + Malonyl-[acyl-carrier protein] => Acetoacetyl-[acp]. Reaction R04355 (fabF), as in step 1 of module M00083.
* Alternative to steps 3-4: Acetyl-CoA + Malonyl-[acyl-carrier protein] => Acetoacetyl-[acp]. Acetyl-CoA + Malonyl-[acyl-carrier protein] <=> Acetoacetyl-[acp] + CoA + CO2 (R10707, EC 2.3.1.180). Catalysed by 3-oxoacyl-[acyl-carrier-protein] synthase III: HH195_06020.

Further reactions:
* Hexanoyl-CoA => trans-Hex-2-enoyl-CoA. Hexanoyl-CoA + FAD <=> trans-Hex-2-enoyl-CoA + FADH2 (R04751, EC 1.3.8.1). Catalysed by butyryl-CoA dehydrogenase: HH195_00275.
* 3-Oxohexanoyl-CoA <=> Butanoyl-CoA + Acetyl-CoA. Acetyl-CoA + Butanoyl-CoA <=> CoA + 3-Oxohexanoyl-CoA (R01177, EC 2.3.1.9). Catalysed by acetyl-CoA C-acetyltransferase: HH195_00265.
* Butanoyl-CoA <=> Crotonoyl-CoA. Butanoyl-CoA + FAD <=> FADH2 + Crotonoyl-CoA (R01175, EC 1.3.8.1). Catalysed by butyryl-CoA dehydrogenase: HH195_00275.
* Acetoacetyl-CoA <=> Acetyl-CoA. 2 Acetyl-CoA <=> CoA + Acetoacetyl-CoA (R00238, EC 2.3.1.9). Catalysed by acetyl-CoA C-acetyltransferase: HH195_00265.
* Hexadecanoyl-[acp] => 3-Oxostearoyl-[acp]. Hexadecanoyl-[acp] + Malonyl-[acyl-carrier protein] <=> 3-Oxostearoyl-[acp] + Acyl-carrier protein + CO2 (R07762, EC 2.3.1.179). Catalysed by 3-oxoacyl-[acyl-carrier-protein] synthase II: fabF.
* 3-Oxostearoyl-[acp] => (3R)-3-Hydroxyoctadecanoyl-[acyl-carrier protein]. 3-Oxostearoyl-[acp] + NADPH + H+ <=> (3R)-3-Hydroxyoctadecanoyl-[acyl-carrier protein] + NADP+ (R07763, EC 1.1.1.100). Catalysed by 3-oxoacyl-[acyl-carrier protein] reductase: fabG, HH195_07900.
* (3R)-3-Hydroxyoctadecanoyl-[acyl-carrier protein] => (2E)-Octadecenoyl-[acp]. (3R)-3-Hydroxyoctadecanoyl-[acyl-carrier protein] <=> (2E)-Octadecenoyl-[acp] + H2O (R07764, EC 2.3.1.-, 4.2.1.-). Catalysed by 3-hydroxyacyl-[acyl-carrier-protein] dehydratase: fabZ.
* (2E)-Octadecenoyl-[acp] => Octadecanoyl-[acyl-carrier protein]. (2E)-Octadecenoyl-[acp] + NADH + H+ <=> Octadecanoyl-[acyl-carrier protein] + NAD+ (R07765, EC 1.3.1.9). Catalysed by enoyl-[acyl-carrier protein] reductase II: fabK.

Modules complete in this genome:
* Fatty acid biosynthesis, initiation (M00082)
* Fatty acid biosynthesis, elongation (M00083)
